One subsystem of Path2Models BMID000000142671, a genome-scale metabolic model of Bacillus subtilis BEST7613: 31 reactions and 41 genes.
The model assigns no subsystems; reactions are grouped by the KEGG pathway of their KEGG reaction, so a group may be only a fragment of its pathway. Arrows are two-way because the pipeline did not curate directions.

1. L-serine hydro-lyase [adding 1-C-(indol-3-yl)glycerol 3-phosphate; L-tryptophan and glyceraldehyde-3-phosphate-forming], EC 4.2.1.20
   H2O + D-glyceraldehyde 3-phosphate + L-tryptophan zwitterion <-> L-serine + (1S,2R)-1-C-(indol-3-yl)glycerol 3-phosphate(2-)  (intracellular)
   Genes: BEST7613_1652 or BEST7613_3813 or BEST7613_3814 or BEST7613_4634

2. (1S,2R)-1-C-(indol-3-yl)glycerol 3-phosphate D-glyceraldehyde-3-phosphate-lyase, EC 4.1.2.8, 4.2.1.20
   indole + D-glyceraldehyde 3-phosphate <-> (1S,2R)-1-C-(indol-3-yl)glycerol 3-phosphate(2-)  (intracellular)
   Genes: BEST7613_1652 or BEST7613_3813

3. 1-(2-Carboxyphenylamino)-1-deoxy-D-ribulose-5-phosphate carboxy-lyase(cyclizing), EC 4.1.1.48
   H(+) + 1-(2-carboxylatophenylamino)-1-deoxy-D-ribulose 5-phosphate(3-) <-> CO(2) + H2O + (1S,2R)-1-C-(indol-3-yl)glycerol 3-phosphate(2-)  (intracellular)
   Genes: BEST7613_3816 or BEST7613_4606

4. prephenate hydro-lyase (decarboxylating; phenylpyruvate-forming), EC 1.3.1.12, 4.2.1.51, 4.2.1.91
   H(+) + prephenate <-> CO(2) + H2O + keto-phenylpyruvate  (intracellular)
   Genes: BEST7613_1599 or BEST7613_4294

5. L-arogenate hydro-lyase (decarboxylating; L-phenylalanine-forming), EC 4.2.1.51, 4.2.1.91
   H(+) + L-arogenate(1-) <-> CO(2) + H2O + L-phenylalanine  (intracellular)
   Genes: BEST7613_1599 or BEST7613_4294

6. Prephenate:NAD+ oxidoreductase(decarboxylating), EC 1.3.1.12, 1.3.1.43, 1.3.1.52
   prephenate + NAD(+) <-> NADH(2-) + CO(2) + 3-(4-hydroxyphenyl)pyruvate  (intracellular)
   Genes: BEST7613_3811

7. L-tyrosine:2-oxoglutarate aminotransferase, EC 2.6.1.1, 2.6.1.5, 2.6.1.57, 2.6.1.9
   2-oxoglutarate + L-tyrosine zwitterion <-> 3-(4-hydroxyphenyl)pyruvate + L-glutamate  (intracellular)
   Genes: BEST7613_0622 or BEST7613_0947 or BEST7613_3787 or BEST7613_5459 or BEST7613_2683 or BEST7613_3812

8. Prephenate:NADP+ oxidoreductase(decarboxylating), EC 1.3.1.13, 1.3.1.43
   CO(2) + 3-(4-hydroxyphenyl)pyruvate + NADPH <-> NADP(+) + prephenate  (intracellular)
   Genes: BEST7613_3811

9. Shikimate:NADP+ 3-oxidoreductase, EC 1.1.1.25, 1.1.1.282
   H(+) + NADPH + 3-Dehydroshikimate <-> NADP(+) + shikimate  (intracellular)
   Genes: BEST7613_4123 or BEST7613_4505

10. L-arogenate:NADP+ oxidoreductase, EC 1.3.1.43, 1.3.1.78, 1.3.1.79
   CO(2) + NADPH + L-tyrosine zwitterion <-> NADP(+) + L-arogenate(1-)  (intracellular)
   Genes: BEST7613_2795

11. L-arogenate:NAD+ oxidoreductase, EC 1.3.1.43, 1.3.1.79
   NADH(2-) + CO(2) + L-tyrosine zwitterion <-> L-arogenate(1-) + NAD(+)  (intracellular)
   Genes: BEST7613_2795

12. L-phenylalanine:NAD+ oxidoreductase (deaminating), EC 1.4.1.20, 1.4.1.9
   H2O + NAD(+) + L-phenylalanine <-> H(+) + NADH(2-) + NH4(+) + keto-phenylpyruvate  (intracellular)
   Genes: BEST7613_0622 or BEST7613_0947 or BEST7613_2683 or BEST7613_3787 or BEST7613_3812 or BEST7613_5459

13. shikimate:NAD+ 3-oxidoreductase, EC 1.1.1.-, 1.1.1.25, 1.1.1.282
   H(+) + NADH(2-) + 3-Dehydroshikimate <-> shikimate + NAD(+)  (intracellular)
   Genes: BEST7613_4123 or BEST7613_4505

14. ATP:shikimate 3-phosphotransferase, EC 2.7.1.71
   H(+) + 3-phosphoshikimate + ADP <-> ATP + shikimate  (intracellular)
   Genes: BEST7613_0314 or BEST7613_1587

15. Shikimate:pyrroloquinoline-quinone 3-oxidoreductase, EC 1.1.5.8, 1.1.99.25
   3-Dehydroshikimate + pyrroloquinoline quinol(3-) <-> pyrroloquinoline quinone + shikimate  (intracellular)
   Genes: BEST7613_4123 or BEST7613_4505

16. chorismate pyruvate-lyase (amino-accepting; anthranilate-forming), EC 4.1.3.27
   H(+) + anthranilate + H2O + pyruvate <-> NH4(+) + chorismate(2-)  (intracellular)
   Genes: BEST7613_1460 or BEST7613_3818 or BEST7613_5440

17. 5-O-(1-Carboxyvinyl)-3-phosphoshikimate phosphate-lyase (chorismate-forming), EC 4.2.3.5
   chorismate(2-) + phosphate <-> 5-O-(1-carboxylatovinyl)-3-phosphonatoshikimate  (intracellular)
   Genes: BEST7613_2212 or BEST7613_3821

18. Phosphoenolpyruvate:3-phosphoshikimate 5-O-(1-carboxyvinyl)-transferase, EC 2.5.1.19
   3-phosphoshikimate + phosphoenolpyruvate <-> 5-O-(1-carboxylatovinyl)-3-phosphonatoshikimate + phosphate  (intracellular)
   Genes: BEST7613_3810 or BEST7613_5867

19. Chorismate pyruvate-lyase (amino-accepting), EC 4.1.3.27
   H(+) + anthranilate + pyruvate + L-glutamate <-> chorismate(2-) + L-glutamine zwitterion  (intracellular)
   Genes: BEST7613_1460 or BEST7613_3818 or BEST7613_5440

20. Chorismate pyruvatemutase, EC 5.4.99.5
   chorismate(2-) <-> prephenate  (intracellular)
   Genes: BEST7613_3819 or BEST7613_4295 or BEST7613_4844 or BEST7613_5296

21. L-Phenylalanine:oxygen oxidoreductase (deaminating), EC 1.4.3.2
   H2O + dioxygen + L-phenylalanine <-> NH4(+) + keto-phenylpyruvate + hydrogen peroxide  (intracellular)
   Genes: BEST7613_0622 or BEST7613_0947 or BEST7613_2683 or BEST7613_3787 or BEST7613_3812 or BEST7613_5459

22. L-Tyrosine:oxygen oxidoreductase (deaminating), EC 1.4.3.2
   H(+) + H2O + dioxygen + L-tyrosine zwitterion <-> H(+) + NH4(+) + 3-(4-hydroxyphenyl)pyruvate + hydrogen peroxide  (intracellular)
   Genes: BEST7613_0622 or BEST7613_0947 or BEST7613_2683 or BEST7613_3787 or BEST7613_3812 or BEST7613_5459

23. L-tyrosine:pyruvate aminotransferase, EC 2.6.1.58
   pyruvate + L-tyrosine zwitterion <-> 3-(4-hydroxyphenyl)pyruvate + L-alanine zwitterion  (intracellular)
   Genes: BEST7613_0622 or BEST7613_0947 or BEST7613_2683 or BEST7613_3787 or BEST7613_3812 or BEST7613_5459

24. L-phenylalanine:pyruvate aminotransferase, EC 2.6.1.58
   pyruvate + L-phenylalanine <-> keto-phenylpyruvate + L-alanine zwitterion  (intracellular)
   Genes: BEST7613_0622 or BEST7613_0947 or BEST7613_2683 or BEST7613_3787 or BEST7613_3812 or BEST7613_5459

25. L-Phenylalanine:2-oxoglutarate aminotransferase, EC 2.6.1.1, 2.6.1.24, 2.6.1.42, 2.6.1.5, 2.6.1.57, 2.6.1.58, 2.6.1.60, 2.6.1.7, 2.6.1.9
   2-oxoglutarate + L-phenylalanine <-> keto-phenylpyruvate + L-glutamate  (intracellular)
   Genes: BEST7613_2683 or BEST7613_3812 or BEST7613_0622 or BEST7613_0947 or BEST7613_3787 or BEST7613_5459

26. L-serine hydro-lyase (adding indole; L-tryptophan-forming), EC 4.2.1.122, 4.2.1.20
   H2O + L-tryptophan zwitterion <-> indole + L-serine  (intracellular)
   Genes: BEST7613_3814 or BEST7613_4634 or BEST7613_1652 or BEST7613_3813

27. Phosphoenolpyruvate:D-erythrose-4-phosphate C-(1-carboxyvinyl)transferase (phosphate hydrolysing, 2-carboxy-2-oxoethyl-forming), EC 2.5.1.54, 4.1.2.15
   H2O + D-erythrose 4-phosphate(2-) + phosphoenolpyruvate <-> 7-phospho-2-dehydro-3-deoxy-D-arabino-heptonate + phosphate  (intracellular)
   Genes: BEST7613_1660 or BEST7613_5296

28. 2-Dehydro-3-deoxy-D-arabino-heptonate 7-phosphate phosphate-lyase (cyclyzing), EC 4.2.3.4, 4.6.1.3
   (-)-3-dehydroquinate + phosphate <-> 7-phospho-2-dehydro-3-deoxy-D-arabino-heptonate  (intracellular)
   Genes: BEST7613_2886 or BEST7613_3820

29. N-(5-Phospho-D-ribosyl)anthranilate:pyrophosphate phosphoribosyl-transferase, EC 2.4.2.18
   anthranilate + 5-phosphoribosyl diphosphate <-> diphosphate(3-) + N-(5-phosphonato-beta-D-ribosyl)anthranilate  (intracellular)
   Genes: BEST7613_2475 or BEST7613_3817

30. N-(5-Phospho-beta-D-ribosyl)anthranilate ketol-isomerase, EC 5.3.1.24
   N-(5-phosphonato-beta-D-ribosyl)anthranilate <-> 1-(2-carboxylatophenylamino)-1-deoxy-D-ribulose 5-phosphate(3-)  (intracellular)
   Genes: BEST7613_3815 or BEST7613_5804

31. 3-Dehydroquinate hydro-lyase, EC 4.2.1.10
   H2O + 3-Dehydroshikimate <-> (-)-3-dehydroquinate  (intracellular)
   Genes: BEST7613_2192 or BEST7613_3860 or BEST7613_4001

Subsystem: Phenylalanine, tyrosine and tryptophan biosynthesis